Organism: Homo sapiens
Category: Metabolic

Summary
A triglyceride (TG, triacylglycerol, TAG, or triacylglyceride) is an ester derived from glycerol and three fatty acids. Triglycerides are the main constituents of body fat in humans and other animals, as well as vegetable fat. They are also present in the blood to enable the bidirectional transference of adipose fat and blood glucose from the liver, and are a major component of human skin oils. (Wikipedia) De novo biosynthesis of triglycerides is also known as the phosphatidic acid pathway, and it is mainly associated with the liver and adipose tissue. All membrane-localized enzymes are coloured dark green in the image. First, dihydroxyacetone phosphate (or glycerone phosphate) from glycolysis is used by the cytosolic enzyme glycerol-3-phosphate dehydrogenase [NAD(+)] to synthesize sn-glycerol 3-phosphate. Second, the mitochondrial outer membrane enzyme glycerol-3-phosphate acyltransferase esterifies an acyl-group to the sn-1 position of sn-glycerol 3-phosphate to form 1-acyl-sn-glycerol 3-phosphate (lysophosphatidic acid or LPA). The next three steps are localized to the endoplasmic reticulum membrane. The enzyme 1-acyl-sn-glycerol-3-phosphate acyltransferase converts LPA into phosphatidic acid (1,2-diacyl-sn-glycerol 3-phosphate) by esterifying an acyl-group to the sn-2 position of the glycerol backbone. Next, magnesium-dependent phosphatidate phosphatase catalyzes the conversion of phosphatidic acid into diacylglycerol. Last, the enzyme diacylglycerol O-acyltransferase synthesizes triacylglycerol from diacylglycerol and a fatty acyl-CoA.

Proteins
Glycerol-3-phosphate acyltransferase 1, mitochondrial (GPAM, Q9HCL2); Glycerol-3-phosphate dehydrogenase [NAD(+)], cytoplasmic (GPD1, P21695); 1-acyl-sn-glycerol-3-phosphate acyltransferase alpha (AGPAT1, Q99943); Diacylglycerol O-acyltransferase 1 (DGAT1, O75907); Phosphatidate phosphatase LPIN1 (LPIN1, Q14693)

Metabolites
Anteisoheneicosanoyl-CoA; Anteisopentacosanoyl-CoA; Coenzyme A; DG(a-25:0/i-19:0/0:0); Dihydroxyacetone phosphate; Glycerol 3-phosphate; Hydrogen Ion; Isononadecanoyl-CoA; LPA(a-25:0/0:0); NAD; NADH; PA(a-25:0/i-19:0); Phosphate; TG(a-25:0/i-19:0/a-21:0); Water

Reactions and transport
1. NADH + Dihydroxyacetone phosphate + Hydrogen Ion => NAD + Glycerol 3-phosphate; catalysed by Glycerol-3-phosphate dehydrogenase [NAD(+)], cytoplasmic (GPD1)
2. Anteisopentacosanoyl-CoA + Glycerol 3-phosphate => Coenzyme A + LPA(a-25:0/0:0); catalysed by Glycerol-3-phosphate acyltransferase 1, mitochondrial (GPAM)
3. LPA(a-25:0/0:0) + Isononadecanoyl-CoA => Coenzyme A + PA(a-25:0/i-19:0); catalysed by 1-acyl-sn-glycerol-3-phosphate acyltransferase alpha (AGPAT1)
4. Water + PA(a-25:0/i-19:0) => DG(a-25:0/i-19:0/0:0) + Phosphate; catalysed by Phosphatidate phosphatase LPIN1 (LPIN1)
5. Anteisoheneicosanoyl-CoA + DG(a-25:0/i-19:0/0:0) => Coenzyme A + TG(a-25:0/i-19:0/a-21:0); catalysed by Diacylglycerol O-acyltransferase 1 (DGAT1)

Linked pathways
Glycolysis via Dihydroxyacetone phosphate

References
PMID 18238778, PMID 21873652, PMID 16214399, PMID 8944226, PMID 24549054, PMID 7772607, PMID 14702039, PMID 17974005

Pathway: De Novo Triacylglycerol Biosynthesis TG(a-25:0/i-19:0/a-21:0) (SMP0039477, PW040381)